A KEGG organism pathway
Organism: Methanococcus maripaludis DSM 2067 (Prokaryotes > Archaea > Methanobacteriota > Methanococcus)
The steps and any description are KEGG's general ones. This genome's genes are matched to them by orthology.

## Reaction sequence 1 (genes listed for only part of it)
1. 5-Phospho-alpha-D-ribose 1-diphosphate <=> 1-(5-Phospho-D-ribosyl)-ATP. 1-(5-Phospho-D-ribosyl)-ATP + Diphosphate <=> ATP + 5-Phospho-alpha-D-ribose 1-diphosphate (R01071, EC 2.4.2.17). Catalysed by ATP phosphoribosyltransferase: hisG (MMJJ_00440).
2. 1-(5-Phospho-D-ribosyl)-ATP => Phosphoribosyl-AMP. 1-(5-Phospho-D-ribosyl)-ATP + H2O <=> Phosphoribosyl-AMP + Diphosphate (R04035, EC 3.6.1.31). Catalysed by phosphoribosyl-ATP pyrophosphohydrolase: hisE (MMJJ_10450).
3. Phosphoribosyl-AMP => 5-(5-Phospho-D-ribosylaminoformimino)-1-(5-phosphoribosyl)-imidazole-4-carboxamide. Phosphoribosyl-AMP + H2O <=> 5-(5-Phospho-D-ribosylaminoformimino)-1-(5-phosphoribosyl)-imidazole-4-carboxamide (R04037, EC 3.5.4.19). Catalysed by phosphoribosyl-AMP cyclohydrolase: MMJJ_07780.
4. 5-(5-Phospho-D-ribosylaminoformimino)-1-(5-phosphoribosyl)-imidazole-4-carboxamide <=> N-(5'-Phospho-D-1'-ribulosylformimino)-5-amino-1-(5''-phospho-D-ribosyl)-4-imidazolecarboxamide (R04640, EC 5.3.1.16). Catalysed by phosphoribosylformimino-5-aminoimidazole carboxamide ribotide isomerase: hisA (MMJJ_06200), priA (MMJJ_11390).
5. N-(5'-Phospho-D-1'-ribulosylformimino)-5-amino-1-(5''-phospho-D-ribosyl)-4-imidazolecarboxamide => D-erythro-1-(Imidazol-4-yl)glycerol 3-phosphate. N-(5'-Phospho-D-1'-ribulosylformimino)-5-amino-1-(5''-phospho-D-ribosyl)-4-imidazolecarboxamide + L-Glutamine <=> D-erythro-1-(Imidazol-4-yl)glycerol 3-phosphate + 1-(5'-Phosphoribosyl)-5-amino-4-imidazolecarboxamide + L-Glutamate (R04558, EC 4.3.2.10). Catalysed by imidazole glycerol-phosphate synthase subunit HisF: hisF (MMJJ_11070); imidazole glycerol-phosphate synthase subunit HisH: hisH1 (MMJJ_08030).
6. D-erythro-1-(Imidazol-4-yl)glycerol 3-phosphate => 3-(Imidazol-4-yl)-2-oxopropyl phosphate. D-erythro-1-(Imidazol-4-yl)glycerol 3-phosphate <=> 3-(Imidazol-4-yl)-2-oxopropyl phosphate + H2O (R03457, EC 4.2.1.19). Catalysed by imidazoleglycerol-phosphate dehydratase: hisB (MMJJ_04370).
7. 3-(Imidazol-4-yl)-2-oxopropyl phosphate <=> L-Histidinol phosphate. L-Histidinol phosphate + 2-Oxoglutarate <=> 3-(Imidazol-4-yl)-2-oxopropyl phosphate + L-Glutamate (R03243, EC 2.6.1.9). Catalysed by histidinol-phosphate aminotransferase: hisC (MMJJ_16290).
8. L-Histidinol phosphate => L-Histidinol. Reaction R03013. No gene is listed for this step.
9. L-Histidinol => L-Histidinal. L-Histidinol + NAD+ <=> L-Histidinal + NADH + H+ (R03012, EC 1.1.1.23). Catalysed by histidinol dehydrogenase: hisD (MMJJ_00230).
10. L-Histidinal => L-Histidine. L-Histidinal + H2O + NAD+ <=> L-Histidine + NADH + H+ (R01163, EC 1.1.1.23). Catalysed by histidinol dehydrogenase: hisD.

This pathway is Histidine metabolism - Methanococcus maripaludis DSM 2067.
KEGG pathway mmad00340
Class: Metabolism > Amino acid metabolism
